Biotin metabolism in Haemophilus influenzae PittGG
Subsystem of 374931.10 (emmamglass/PATHGENN), a genome-scale metabolic model of Haemophilus influenzae PittGG. It holds 7 reactions and 8 genes.
The model file names no subsystems; reactions are grouped by the subsystem or pathway that their identifiers have in BiGG, VMH, KEGG or MetaCyc, so a group may be only a fragment of its pathway.
The model names genes by KEGG entries, such as hit:NTHI1580. These are probably homologs, not this organism's own genes.

1. 6-Carboxyhexanoyl-Coa:L-Alanine C-Carboxyhexanoyltransferase (Decarboxylating) (rxn02297_c), EC 2.3.1.47
   L-Alanine + Pimeloyl-CoA + H+ <=> 8-Amino-7-oxononanoate + CoA + CO2  (cytosol)
   Genes: hit:NTHI1580

2. 7,8-diaminonanoate transaminase (rxn27779_c), EC 2.6.1.62
   S-Adenosyl-L-methionine + 8-Amino-7-oxononanoate <=> S-Adenosyl-4-methylthio-2-oxobutanoate + 7-8-Diaminononanoate  (cytosol)
   Genes: hiq:CGSHiGG_00185

3. 7,8-Diaminononanoate:carbon-dioxide cyclo-ligase (rxn27785_c), EC 6.3.3.3
   7-8-Diaminononanoate + ATP + CO2 => Dethiobiotin + ADP + Phosphate + 3 H+  (cytosol)
   Genes: hiq:CGSHiGG_01110 or hiq:CGSHiGG_00205

4. S-Adenosyl-L-Methionine:Malonyl-Coa O-Methyltransferase (rxn16385_c), EC 2.1.1.197
   S-Adenosyl-L-methionine + Malonyl-CoA <=> Malonyl-CoA methyl ester + S-Adenosyl-homocysteine  (cytosol)
   Genes: hiq:CGSHiGG_00200 or vas:GT360_05015

5. Biotin:CoA ligase (AMP-forming) (rxn00792_c), EC 6.2.1.11, 6.3.4.10, 6.3.4.11
   BIOT + ATP => Biotinyl-5-AMP + PPi  (cytosol)
   Genes: hiq:CGSHiGG_03730

6. Biotinyl-5'-AMP:apo-[carboxylase] ligase (AMP-forming) (rxn06864_c), EC 6.3.4.10, 6.3.4.11, 6.3.4.15
   Apo-[carboxylase] + Biotinyl-5-AMP <=> Holo-[carboxylase] + AMP + 2 H+  (cytosol)
   Genes: hiq:CGSHiGG_03730

7. Pimelyl-[Acyl-Carrier Protein] Methyl Ester Hydrolase (rxn16573_c), EC 3.1.1.85
   O-[S-(6-methoxycarbonylhexanoyl)pantetheine-4'-phosphoryl]-L-serine(1-) residue + H2O <=> 7-Hydroxy-7-oxoheptanoyl-[acyl-carrier protein] + Methanol  (cytosol)
   Genes: hiq:CGSHiGG_00195